A KEGG organism pathway
Organism: Mycobacterium sp. KMS (Prokaryotes > Bacteria > Actinomycetota > Mycobacterium)
Projected from a reference pathway through KEGG orthologs, so not all of it need apply to this organism.

[Reaction sequence 1 (genes listed for only part of it)]
(1) trans-Cinnamate => cis-3-(3-Carboxyethenyl)-3,5-cyclohexadiene-1,2-diol. trans-Cinnamate + Oxygen + NADH + H+ <=> cis-3-(3-Carboxyethenyl)-3,5-cyclohexadiene-1,2-diol + NAD+ (R06783, EC 1.14.12.19). Catalysed by 3-phenylpropionate/trans-cinnamate dioxygenase ferredoxin reductase component: Mkms_0922, Mkms_3281.
(2) cis-3-(3-Carboxyethenyl)-3,5-cyclohexadiene-1,2-diol => trans-2,3-Dihydroxycinnamate. Reaction R06785. No gene is listed for this step.
(3) From the substrate of step 1: trans-Cinnamate => trans-3-Hydroxycinnamate. Reaction R06781. No gene is listed for this step.
(4) trans-3-Hydroxycinnamate => trans-2,3-Dihydroxycinnamate. trans-3-Hydroxycinnamate + Oxygen + NADH + H+ <=> trans-2,3-Dihydroxycinnamate + H2O + NAD+ (R06787, EC 1.14.13.127). Catalysed by 3-(3-hydroxy-phenyl)propionate hydroxylase: Mkms_3859.
(5) trans-2,3-Dihydroxycinnamate => 2-Hydroxy-6-ketononatrienedioate. trans-2,3-Dihydroxycinnamate + Oxygen <=> 2-Hydroxy-6-ketononatrienedioate (R06788, EC 1.13.11.16). Catalysed by 2,3-dihydroxyphenylpropionate 1,2-dioxygenase: Mkms_3858.
(6) 2-Hydroxy-6-ketononatrienedioate => 2-Hydroxy-2,4-pentadienoate. 2-Hydroxy-6-ketononatrienedioate + H2O <=> 2-Hydroxy-2,4-pentadienoate + Fumarate (R06789, EC 3.7.1.14). Catalysed by 2-hydroxy-6-oxonona-2,4-dienedioate hydrolase: Mkms_1708, Mkms_3761, Mkms_3860, Mkms_5609, Mkms_5837.
(7) 2-Hydroxy-2,4-pentadienoate => 4-Hydroxy-2-oxopentanoate. 2-Hydroxy-2,4-pentadienoate + H2O <=> 4-Hydroxy-2-oxopentanoate (R02601, EC 4.2.1.80). Catalysed by 2-keto-4-pentenoate hydratase: Mkms_4749, Mkms_5833.
(8) 4-Hydroxy-2-oxopentanoate => Acetaldehyde. Acetaldehyde + Pyruvate <=> 4-Hydroxy-2-oxopentanoate (R00750, EC 4.1.3.39). Catalysed by 4-hydroxy 2-oxovalerate aldolase: Mkms_4747, Mkms_5835.
(9) Acetaldehyde <=> Acetyl-CoA. Acetaldehyde + CoA + NAD+ <=> Acetyl-CoA + NADH + H+ (R00228, EC 1.2.1.10). Catalysed by acetaldehyde dehydrogenase: Mkms_4748, Mkms_5834.

[Further reactions]
* 2-(1,2-Epoxy-1,2-dihydrophenyl)acetyl-CoA <=> 2-Oxepin-2(3H)-ylideneacetyl-CoA (R09837, EC 5.3.3.18). Catalysed by 2-(1,2-epoxy-1,2-dihydrophenyl)acetyl-CoA isomerase: Mkms_1813, Mkms_3395.
* 3-Oxo-5,6-dehydrosuberyl-CoA => 5-Carboxy-2-pentenoyl-CoA. 3-Oxo-5,6-dehydrosuberyl-CoA + CoA <=> 5-Carboxy-2-pentenoyl-CoA + Acetyl-CoA (R09839, EC 2.3.1.223). Catalysed by 2-(1,2-epoxy-1,2-dihydrophenyl)acetyl-CoA isomerase: Mkms_1813, Mkms_3395.
* 5-Carboxy-2-pentenoyl-CoA => (3S)-3-Hydroxyadipyl-CoA. 5-Carboxy-2-pentenoyl-CoA + H2O <=> (3S)-3-Hydroxyadipyl-CoA (R06942, EC 4.2.1.17). Catalysed by enoyl-CoA hydratase: Mkms_1905, Mkms_2490, Mkms_3696, Mkms_4231.
* (3S)-3-Hydroxyadipyl-CoA => 3-Oxoadipyl-CoA. (3S)-3-Hydroxyadipyl-CoA + NAD+ <=> 3-Oxoadipyl-CoA + NADH + H+ (R06941, EC 1.1.1.157). Catalysed by 3-hydroxybutyryl-CoA dehydrogenase: Mkms_0650.
* 3-(2,3-Dihydroxyphenyl)propanoate => 2-Hydroxy-6-oxonona-2,4-diene-1,9-dioate. 3-(2,3-Dihydroxyphenyl)propanoate + Oxygen <=> 2-Hydroxy-6-oxonona-2,4-diene-1,9-dioate (R04376, EC 1.13.11.16). Catalysed by 2,3-dihydroxyphenylpropionate 1,2-dioxygenase: Mkms_3858.
* 2-Hydroxy-6-oxonona-2,4-diene-1,9-dioate => Succinate + 2-Hydroxy-2,4-pentadienoate. 2-Hydroxy-2,4-pentadienoate + Succinate <=> 2-Hydroxy-6-oxonona-2,4-diene-1,9-dioate + H2O (R02603, EC 3.7.1.14). Catalysed by 2-hydroxy-6-oxonona-2,4-dienedioate hydrolase: Mkms_1708, Mkms_3761, Mkms_3860, Mkms_5609, Mkms_5837.
* 3-(3-Hydroxyphenyl)propanoic acid => 3-(2,3-Dihydroxyphenyl)propanoate. 3-(3-Hydroxyphenyl)propanoic acid + Oxygen + NADH + H+ <=> 3-(2,3-Dihydroxyphenyl)propanoate + H2O + NAD+ (R06786, EC 1.14.13.127). Catalysed by 3-(3-hydroxy-phenyl)propionate hydroxylase: Mkms_3859.
* Phenylpropanoate => cis-3-(Carboxy-ethyl)-3,5-cyclo-hexadiene-1,2-diol. Phenylpropanoate + Oxygen + NADH + H+ <=> cis-3-(Carboxy-ethyl)-3,5-cyclo-hexadiene-1,2-diol + NAD+ (R06782, EC 1.14.12.19). Catalysed by 3-phenylpropionate/trans-cinnamate dioxygenase ferredoxin reductase component: Mkms_0922, Mkms_3281.
* Phenylacetyl-CoA => Phenylacetic acid. Phenylacetyl-CoA + H2O <=> Phenylacetic acid + CoA (R09840, EC 3.1.2.-). Catalysed by acyl-CoA thioesterase: Mkms_2652.
* Phenylpyruvate <=> L-Phenylalanine. L-Phenylalanine + 2-Oxoglutarate <=> Phenylpyruvate + L-Glutamate (R00694, EC 2.6.1.9). Catalysed by histidinol-phosphate aminotransferase: Mkms_2979, Mkms_3121, Mkms_3407, Mkms_5070.
* D-Phenylalanine => Phenylpyruvate. D-Phenylalanine + H2O + Quinone <=> Phenylpyruvate + Ammonia + Hydroquinone (R01374, EC 1.4.5.1). Catalysed by D-amino-acid dehydrogenase: Mkms_5323.
* 2-Phenylacetamide => Phenylacetic acid. 2-Phenylacetamide + H2O <=> Phenylacetic acid + Ammonia (R02540, EC 3.5.1.4). Catalysed by amidase: Mkms_2041, Mkms_2749, Mkms_3514, Mkms_5239, Mkms_5382.
* L-Phenylalanine => 2-Phenylacetamide. L-Phenylalanine + Oxygen <=> 2-Phenylacetamide + CO2 (R00698, EC 1.11.1.21). Catalysed by catalase-peroxidase: Mkms_2727.
* Phenethylamine <=> Phenylacetaldehyde. Phenethylamine + Oxygen + H2O <=> Phenylacetaldehyde + Ammonia + Hydrogen peroxide (R02613, EC 1.4.3.21, 1.4.3.4). Catalysed by monoamine oxidase: Mkms_1580; primary-amine oxidase: Mkms_2046.

[Compounds on the reference map, across all species]
Pyruvate; Acetyl-CoA; Succinate; L-Phenylalanine; L-Tyrosine; Acetaldehyde; Succinyl-CoA; Fumarate; Phenylpyruvate; trans-Cinnamate; Benzoyl-CoA; Phenylacetyl-CoA; 2-Hydroxy-2,4-pentadienoate; Phenylacetaldehyde; 4-Hydroxyphenylacetate; 3-(2-Hydroxyphenyl)propanoate; trans-2-Hydroxycinnamate; alpha-Oxo-benzeneacetic acid; 3-Oxoadipyl-CoA; D-Phenylalanine; 2-Phenylacetamide; 2-Hydroxy-3-phenylpropenoate; N-Acetyl-L-phenylalanine; 4-Hydroxy-2-oxopentanoate; 3-(2,3-Dihydroxyphenyl)propanoate; Phenylacetylglutamine; 2-Hydroxy-6-oxonona-2,4-diene-1,9-dioate; Phenethylamine; 3-Hydroxyphenylacetate; Phenylacetylglycine; Phenyllactate; Phenylpropanoate; 2-Hydroxyphenylacetate; Phenylethyl alcohol; 2,6-Dihydroxyphenylacetate; Phenylacetic acid; 3-(3-Hydroxyphenyl)propanoic acid; cis-3-(Carboxy-ethyl)-3,5-cyclo-hexadiene-1,2-diol; trans-3-Hydroxycinnamate; cis-3-(3-Carboxyethenyl)-3,5-cyclohexadiene-1,2-diol; trans-2,3-Dihydroxycinnamate; 2-Hydroxy-6-ketononatrienedioate; 5-Carboxy-2-pentenoyl-CoA; (3S)-3-Hydroxyadipyl-CoA; Phenylglyoxylyl-CoA; 3-Oxo-5,6-dehydrosuberyl-CoA; 3-Oxo-5,6-dehydrosuberyl-CoA semialdehyde; 2-Oxepin-2(3H)-ylideneacetyl-CoA; 2-(1,2-Epoxy-1,2-dihydrophenyl)acetyl-CoA

Name of this pathway: Phenylalanine metabolism - Mycobacterium sp. KMS
KEGG pathway mkm00360
Class: Metabolism > Amino acid metabolism

[Modules complete in this genome]
* Trans-cinnamate degradation, trans-cinnamate => acetyl-CoA (M00545)

[Related pathways]
* Glycolysis / Gluconeogenesis; Citrate cycle (TCA cycle); Tyrosine metabolism; Benzoate degradation; Phenylalanine, tyrosine and tryptophan biosynthesis; Styrene degradation
